SRR9206504.asm1 (Gibbons-Lab/2021_microbiome_course_data): Glyoxylate Metabolism
Organism: an organism or community that the file does not name
5 reactions and 3 genes.
The model file names no subsystems; reactions are grouped by the subsystem or pathway that their identifiers have in BiGG, VMH, KEGG or MetaCyc, so a group may be only a fragment of its pathway.

- Dehydroglycine + H2O + H+ → Glyoxylate + Ammonium in the cytosol. Dehydroglycine Hydratase, spontaneous (no gene).
- 2 Glyoxylate + H+ → 2-Hydroxy-3-oxopropanoate + CO2 in the cytosol. Glyoxalate carboligase (EC 4.1.1.47), encoded by k141_44_61.
- Glyoxylate + H+ + NADH → Glycolate + NAD+ in the cytosol. Glycolate dehydrogenase (NAD) (EC 1.1.1.26, 1.1.1.29, 1.1.1.79), encoded by k141_86_334.
- Glyoxylate + H+ + NADPH → Glycolate + NADP+ in the cytosol. Glycolate dehydrogenase (NADP) (EC 1.1.1.79), encoded by k141_86_334.
- ATP + (R)-Glycerate → 3-Phospho-D-glycerate + ADP + H+ in the cytosol. Glycerate kinase (EC 2.7.1.31), encoded by k141_11_394.

Genes: k141_44_61, k141_11_394, k141_86_334